Inorganic Ion Transport and Metabolism in Vibrio cholerae O1 biovar El Tor str. N16961
Subsystem of KBase model GCF_000006745.1, a genome-scale metabolic model of Vibrio cholerae O1 biovar El Tor str. N16961. It holds 8 reactions and 19 genes.
The model file names no subsystems; reactions are grouped by the subsystem or pathway that their identifiers have in BiGG, VMH, KEGG or MetaCyc, so a group may be only a fragment of its pathway.

1. Cadmium-translocating P-type ATPase, EC 3.6.3.3, 3.6.3.46, 3.A.3.-.-
   H2O [cytosol] + ATP [cytosol] + Cd2+ [cytosol] -> ADP [cytosol] + Phosphate [cytosol] + H+ [cytosol] + Cd2+ [extracellular space]
   Genes: VC1033 and VC2215

2. iron (II) transport via ABC system
   H2O [cytosol] + ATP [cytosol] + Fe2+ [extracellular space] -> ADP [cytosol] + Phosphate [cytosol] + H+ [cytosol] + Fe2+ [cytosol]
   Genes: VC2077

3. phosphate-transporting ATPase, EC 3.6.3.27, 3.A.1.7.-, 7.3.2.1
   H2O [cytosol] + ATP [cytosol] + Phosphate [extracellular space] <-> ADP [cytosol] + 2 Phosphate [cytosol] + H+ [cytosol]
   Genes: VCA0070 and VC0724 and VCA0072 and VCA0071 and VC0726 and VC0721 and VCA0073 and VC0725

4. zinc transport via ABC system, EC 3.A.1.15.-, 7.2.2.s
   H2O [cytosol] + ATP [cytosol] + Zn2+ [extracellular space] -> ADP [cytosol] + Phosphate [cytosol] + Zn2+ [cytosol] + H+ [cytosol]
   Genes: VC2082 and VC2081 and VC2083

5. sulfate-transporting ATPase, EC 3.6.3.25
   H2O [cytosol] + ATP [cytosol] + Sulfate [extracellular space] -> ADP [cytosol] + Phosphate [cytosol] + Sulfate [cytosol] + H+ [cytosol]
   Genes: VC0969 or (VC0540 and VC0541 and VC0539 and VC0538)

6. ATP phosphohydrolase (ferric-ion-transporting), EC 3.6.3.30, 7.2.2.e
   H2O [cytosol] + ATP [cytosol] + fe3 [extracellular space] -> ADP [cytosol] + Phosphate [cytosol] + H+ [cytosol] + fe3 [cytosol]

7. Mercury (Hg+2) ABC transporter
   H2O [cytosol] + ATP [cytosol] + Hg2+ [cytosol] -> ADP [cytosol] + Phosphate [cytosol] + H+ [cytosol] + Hg2+ [extracellular space]
   Genes: VC1033 and VC2215

8. thiosulfate transport via ABC system, EC 3.6.3.25, 7.3.2.d
   H2O [cytosol] + ATP [cytosol] + H2S2O3 [extracellular space] -> ADP [cytosol] + Phosphate [cytosol] + H+ [cytosol] + H2S2O3 [cytosol]
   Genes: VC0538 or VC0541